Path2Models BMID000000142494: Carbon fixation in photosynthetic organisms
Organism: Neisseria meningitidis serogroup B (strain M01-240355)
17 reactions and 12 genes.
The model assigns no subsystems; reactions are grouped by the KEGG pathway of their KEGG reaction, so a group may be only a fragment of its pathway. Arrows are two-way because the pipeline did not curate directions.

reaction | equation | compartment | EC | gene rule | PMID
MNXR2184_i: D-fructose-1,6-bisphosphate D-glyceraldehyde-3-phosphate-lyase (glycerone-phosphate-forming) | D-fructofuranose 1,6-bisphosphate(4-) ⇌ D-glyceraldehyde 3-phosphate + glycerone phosphate | intracellular | 4.1.2.13 | NMBM01240355_1799 | -
MNXR2549_i: D-glyceraldehyde-3-phosphate:NAD+ oxidoreductase (phosphorylating) | H(+) + NADH(2-) + 3-phosphonato-D-glyceroyl phosphate(4-) ⇌ D-glyceraldehyde 3-phosphate + NAD(+) + phosphate | intracellular | 1.2.1.12, 1.2.1.13, 1.2.1.59 | NMBM01240355_0209 or NMBM01240355_2093 | -
MNXR5115_i: D-glyceraldehyde-3-phosphate aldose-ketose-isomerase | glycerone phosphate ⇌ D-glyceraldehyde 3-phosphate | intracellular | 5.3.1.1 | NMBM01240355_1816 | -
MNXR56324_i: Sedoheptulose-7-phosphate:D-glyceraldehyde-3-phosphate glycolaldehyde transferase | sedoheptulose 7-phosphate(2-) + D-glyceraldehyde 3-phosphate ⇌ D-xylulose 5-phosphate(2-) + D-ribose 5-phosphate | intracellular | 2.2.1.1 | NMBM01240355_1387 | -
MNXR55894_i: D-ribose-5-phosphate aldose-ketose-isomerase | D-ribulose 5-phosphate(2-) ⇌ D-ribose 5-phosphate | intracellular | 5.3.1.20, 5.3.1.6 | NMBM01240355_1433 | -
MNXR4653_i: D-Ribulose-5-phosphate 3-epimerase | D-xylulose 5-phosphate(2-) ⇌ D-ribulose 5-phosphate(2-) | intracellular | 5.1.3.1 | NMBM01240355_1163 | -
MNXR35646_i: D-Fructose 6-phosphate:D-glyceraldehyde-3-phosphate glycolaldehyde transferase | D-xylulose 5-phosphate(2-) + D-erythrose 4-phosphate(2-) ⇌ D-glyceraldehyde 3-phosphate + beta-D-fructofuranose 6-phosphate(2-) | intracellular | 2.2.1.1 | NMBM01240355_1387 | -
MNXR2550_i: D-glyceraldehyde-3-phosphate:NADP+ oxidoreductase (phosphorylating) | H(+) + 3-phosphonato-D-glyceroyl phosphate(4-) + NADPH ⇌ NADP(+) + D-glyceraldehyde 3-phosphate + phosphate | intracellular | 1.2.1.13, 1.2.1.59 | NMBM01240355_0209 or NMBM01240355_2093 | -
MNXR3471_i: (S)-Malate:NADP+ oxidoreductase(oxaloacetate-decarboxylating) | CO(2) + pyruvate + NADPH ⇌ NADP(+) + (S)-malate | intracellular | 1.1.1.38, 1.1.1.39, 1.1.1.40, 4.1.1.3 | NMBM01240355_0669 | -
MNXR3470_i: (S)-malate:NAD+ oxidoreductase (decarboxylating) | NAD(+) + (S)-malate ⇌ NADH(2-) + CO(2) + pyruvate | intracellular | 1.1.1.38, 1.1.1.39, 1.1.1.40, 4.1.1.3 | NMBM01240355_0669 | -
MNXR4381_i: phosphate:oxaloacetate carboxy-lyase (adding phosphate;phosphoenolpyruvate-forming) | H(+) + oxaloacetate + phosphate ⇌ CO(2) + H2O + phosphoenolpyruvate | intracellular | 4.1.1.31 | NMBM01240355_1996 | -
MNXR4383_i: ATP:oxaloacetate carboxy-lyase (transphosphorylating;phosphoenolpyruvate-forming) | CO(2) + ADP + phosphoenolpyruvate ⇌ ATP + oxaloacetate | intracellular | 4.1.1.49 | NMBM01240355_1996 | -
MNXR32641_i: L-Aspartate:2-oxoglutarate aminotransferase | oxaloacetate + L-glutamate ⇌ 2-oxoglutarate + L-aspartate(1-) | intracellular | 2.6.1.1 | NMBM01240355_1404 | -
MNXR32635_i: L-Alanine:2-oxoglutarate aminotransferase | pyruvate + L-glutamate ⇌ 2-oxoglutarate + L-alanine zwitterion | intracellular | 2.6.1.2 | NMBM01240355_1404 | -
MNXR39683_i: D-Fructose-1,6-bisphosphate 1-phosphohydrolase | H2O + D-fructofuranose 1,6-bisphosphate(4-) ⇌ beta-D-fructofuranose 6-phosphate(2-) + phosphate | intracellular | 3.1.3.11 | NMBM01240355_1030 | -
MNXR2186_i: Sedoheptulose 1,7-bisphosphate D-glyceraldehyde-3-phosphate-lyase | D-erythrose 4-phosphate(2-) + glycerone phosphate ⇌ sedoheptulose 1,7-bisphosphate(4-) | intracellular | 4.1.2.-, 4.1.2.13 | NMBM01240355_1799 | -
MNXR4189_i: ATP:3-phospho-D-glycerate 1-phosphotransferase | 3-phosphonato-D-glyceroyl phosphate(4-) + ADP ⇌ 3-phospho-D-glycerate + ATP | intracellular | 2.7.2.3 | NMBM01240355_0010 | -

Genes: NMBM01240355_1799, NMBM01240355_0209, NMBM01240355_2093, NMBM01240355_1816, NMBM01240355_1030, NMBM01240355_0010, NMBM01240355_1387, NMBM01240355_1433, NMBM01240355_1163, NMBM01240355_1404, NMBM01240355_1996, NMBM01240355_0669